AGORA2 Acinetobacter baumannii ABNIH4: Glutamate metabolism
Organism: Acinetobacter baumannii ABNIH4
10 reactions and 13 genes.

1. glutamate racemase (GLUR), EC 5.1.1.3
   D-Glutamate <=> L-glutamate  (cytosol)
   Genes: 992405.3.1225.peg or 992405.3.1917.peg

2. L-Alanine Transaminase (ALATA_L), EC 2.6.1.2
   2-Oxoglutarate + L-alanine <=> L-glutamate + Pyruvate  (cytosol)
   Genes: 992405.3.996.peg or 992405.3.2367.peg

3. Glutamine Synthetase (GLNS), EC 6.3.1.2
   ATP + L-glutamate + Ammonium => ADP + L-glutamine + H+ + phosphate  (cytosol)
   Genes: 992405.3.368_18.peg

4. glutaminase (GLUN), EC 1.4.1.13, 1.4.7.1, 3.5.1.2, 3.5.1.38, 4.3.3.6, 6.3.4.2, 6.3.5.2, 6.3.5.4, 6.3.5.5
   L-glutamine + H2O => L-glutamate + Ammonium  (cytosol)
   Genes: 992405.3.71.peg

5. glutamate dehydrogenase (NADP) (GLUDy), EC 1.4.1.4
   L-glutamate + H2O + NADP+ <=> 2-Oxoglutarate + H+ + NADPH + Ammonium  (cytosol)
   Genes: 992405.3.2328_8.peg

6. 4-aminobutyrate transaminase (ABTA), EC 2.6.1.19
   4-Aminobutanoate + 2-Oxoglutarate => L-glutamate + Succinic semialdehyde  (cytosol)
   Genes: ABNIH4_RS28285

7. L-Glutamate:NADP+ oxidoreductase (transaminating) (GLUOX), EC 1.4.1.13
   2 L-glutamate + NADP+ <=> 2-Oxoglutarate + L-glutamine + H+ + NADPH  (cytosol)
   Genes: ABNIH4_RS23235 and ABNIH4_RS23230

8. glutamate synthase (NADH2) (GLUSx), EC 1.4.1.13
   2-Oxoglutarate + L-glutamine + H+ + NADH => 2 L-glutamate + NAD+  (cytosol)
   Genes: 992405.3.423_2.peg or 992405.3.424_1.peg

9. 1-pyrroline-5-carboxylate dehydrogenase (P5CD), EC 1.5.1.12
   1-Pyrroline-5-carboxylate + 2 H2O + NAD+ => L-glutamate + H+ + NADH  (cytosol)
   Genes: ABNIH4_RS25075

10. 1-pyrroline-5-carboxylate dehydrogenase (PUTA3), EC 1.5.1.12
   L-Glutamate 5-semialdehyde + H2O + NAD+ => L-glutamate + 2 H+ + NADH  (cytosol)
   Genes: ABNIH4_RS25075

Genes: ABNIH4_RS28285, 992405.3.996.peg, 992405.3.2367.peg, 992405.3.368_18.peg, 992405.3.2328_8.peg, 992405.3.71.peg, ABNIH4_RS23235, ABNIH4_RS23230, 992405.3.1225.peg, 992405.3.1917.peg, 992405.3.423_2.peg, 992405.3.424_1.peg, ABNIH4_RS25075